Pathway: RNA degradation - Sulfitobacter sp. PM12
KEGG pathway sulp03018
Organism: Sulfitobacter sp. PM12 (Prokaryotes > Bacteria > Alphaproteobacteria > Sulfitobacter)
The steps and any description are KEGG's general ones. This genome's genes are matched to them by orthology.
Only part of this genome's gene assignments is listed here.
Class: Genetic Information Processing > Folding, sorting and degradation

Genes
pnp (AADW22_00495): polyribonucleotide nucleotidyltransferase [K00962; EC 2.7.7.8]
eno (AADW22_10660): enolase 1/2/3 [K01689; EC 4.2.1.11]
rho (AADW22_01920): transcription termination factor Rho [K03628]
recQ (AADW22_01115): ATP-dependent DNA helicase RecQ [K03654; EC 5.6.2.4]
hfq (AADW22_09670): host factor-I protein [K03666]
dnaK (AADW22_01435): molecular chaperone DnaK [K04043]
groL (AADW22_13245): chaperonin GroEL [K04077; EC 5.6.1.7]
rnr (AADW22_01245): ribonuclease R [K12573; EC 3.1.13.1]
ppk2 (AADW22_09540): polyphosphate kinase [K22468; EC 2.7.4.34]
